Vitamin B2 metabolism in Streptococcus pneumoniae SP11 BS70
Subsystem of AGORA2 Streptococcus pneumoniae SP11 BS70, a genome-scale metabolic model of Streptococcus pneumoniae SP11 BS70, version 2.01. It holds 11 reactions and 9 genes.

- D-ribulose 5-phosphate(2-) => 3,4-dihydroxy-2-butanone 4-phosphate + Formate + proton in the cytosol. 3,4-Dihydroxy-2-butanone-4-phosphate synthase (EC 4.1.99.12), encoded by 406559.5.181_6.peg. MetaNetX MNXR26412.
- 4-(1-D-Ribitylamino)-5-aminouracil + 3,4-dihydroxy-2-butanone 4-phosphate => 6,7-Dimethyl-8-(1-D-ribityl)lumazine + 2 Water + hydrogenphosphate in the cytosol. riboflavin synthase (EC 2.5.1.9), encoded by 406559.5.180_8.peg. MetaNetX MNXR82301.
- 2 6,7-Dimethyl-8-(1-D-ribityl)lumazine => 4-(1-D-Ribitylamino)-5-aminouracil + Riboflavin in the cytosol. riboflavin synthase (EC 2.5.1.9), encoded by 406559.5.182_10.peg. MetaNetX MNXR84099.
- ATP + Riboflavin => ADP + FMN + proton in the cytosol. Riboflavin Kinase (EC 2.7.1.26), encoded by 406559.5.1633_17_19.peg. KEGG R00549; MetaNetX MNXR103429.
- ATP + FMN + proton => Flavin adenine dinucleotide oxidized + Diphosphate in the cytosol. FMN Adenylyltransferase (EC 2.7.7.2), encoded by 406559.5.1633_17_19.peg. Rhea 17240; KEGG R00161; MetaNetX MNXR95501.
- 2,5-Diamino-6-(ribosylamino)-4-(3H)-pyrimidinone 5-phosphate + Water + proton => 5-Amino-6-(5-phosphoribosylamino)uracil + Ammonium in the cytosol. diaminohydroxyphosphoribosylaminopryrimidine deaminase (25drapp) (EC 3.5.4.26), encoded by 406559.5.183_2_5.peg.
- 5-Amino-6-(5-phosphoribosylamino)uracil + proton + Nicotinamide adenine dinucleotide phosphate - reduced => 5-Amino-6-(5-phosphoribitylamino)uracil + Nicotinamide adenine dinucleotide phosphate in the cytosol. 5-amino-6-(5-phosphoribosylamino)uracil reductase (EC 1.1.1.193), encoded by 406559.5.183_2_5.peg. MetaNetX MNXR745.
- 4 Fe2+ + 4 proton + O2 => 4 Fe3+ + 2 Water in the cytosol. Ferroxidase (EC 1.16.3.1), encoded by CGSSP11BS70_RS16235. MetaNetX MNXR2250.
- GTP + 3 Water => 2,5-Diamino-6-hydroxy-4-(5-phosphoribosylamino)-pyrimidine + Formate + 2 proton + Diphosphate in the cytosol. GTP cyclohydrolase II (EC 3.5.4.25), encoded by 406559.5.181_6.peg. MetaNetX MNXR2835.
- 2,5-Diamino-6-hydroxy-4-(5-phosphoribosylamino)-pyrimidine + Water + proton => 5-Amino-6-(5-phosphoribosylamino)uracil + Ammonium in the cytosol. diaminohydroxyphosphoribosylaminopyrimidine deaminase (EC 3.5.4.26), encoded by CGSSP11BS70_RS13330 and CGSSP11BS70_RS13330. MetaNetX MNXR82287.
- ATP + GTP => AMP + Guanosine 3-diphosphate 5-triphosphate + proton in the cytosol. GTP diphosphokinase (EC 2.7.6.5), encoded by CGSSP11BS70_RS17525 or CGSSP11BS70_RS20030. MetaNetX MNXR69192.

Genes: 406559.5.183_2_5.peg, 406559.5.181_6.peg, CGSSP11BS70_RS13330, CGSSP11BS70_RS16235, 406559.5.1633_17_19.peg, CGSSP11BS70_RS17525, CGSSP11BS70_RS20030, 406559.5.180_8.peg, 406559.5.182_10.peg